Transport, periplasmatic in Helicobacter pylori 35A
Subsystem of AGORA2 Helicobacter pylori 35A, a genome-scale metabolic model of Helicobacter pylori 35A, version 2.01. It holds 218 reactions.
Reactions are grouped by the subsystem they have in other AGORA2 strains.

- 7-Aminoclonazepam [extracellular] <-> 7-Aminoclonazepam [periplasm]. 7-Aminoclonazepam diffusion extracellular to periplasm, no gene assigned.
- 7-Aminoclonazepam [periplasm] <-> 7-Aminoclonazepam [cytoplasm]. 7-Aminoclonazepam transport, reversible, hypothetical reaction, periplasmatic, no gene assigned.
- Acetoacetate [extracellular] <-> Acetoacetate [periplasm]. acetoacetate diffusion extracellular to periplasm, no gene assigned.
- Acetoacetate [periplasm] + H+ [periplasm] <-> Acetoacetate [cytoplasm] + H+ [cytoplasm]. Acetoacetate Transport via Proton Symport, periplasmatic, no gene assigned.
- Acetate [extracellular] <-> Acetate [periplasm]. acetate diffusion extracellular to periplasm, no gene assigned.
- Acetate [periplasm] <-> Acetate [cytoplasm]. acetate transporter, periplasmatic, no gene assigned.
- Adenine [extracellular] <-> Adenine [periplasm]. Adenine diffusion extracellular to periplasm, no gene assigned.
- Adenosylcobalamin [extracellular] <-> Adenosylcobalamin [periplasm]. Adenosylcobalamin diffusion extracellular to periplasm, no gene assigned.
- Adenosylcobalamin [periplasm] + ATP [cytoplasm] + H2O [cytoplasm] -> Adenosylcobalamin [cytoplasm] + ADP [cytoplasm] + H+ [cytoplasm] + phosphate [cytoplasm]. Adenosylcobalamin transport via ABC system, periplasmatic, no gene assigned.
- 2-Oxoglutarate [extracellular] <-> 2-Oxoglutarate [periplasm]. 2-Oxoglutarate diffusion extracellular to periplasm, no gene assigned.
- 2-Oxoglutarate [periplasm] + H+ [periplasm] <-> 2-Oxoglutarate [cytoplasm] + H+ [cytoplasm]. 2-oxoglutarate reversible transport via symport, periplasmatic, no gene assigned.
- L-alanyl-L-aspartate [extracellular] <-> L-alanyl-L-aspartate [periplasm]. L-alanyl-L-aspartate diffusion extracellular to periplasm, no gene assigned.
- L-alanyl-L-aspartate [periplasm] + ATP [cytoplasm] + H2O [cytoplasm] -> ADP [cytoplasm] + L-alanyl-L-aspartate [cytoplasm] + H+ [cytoplasm] + phosphate [cytoplasm]. L-alanyl-L-aspartate transport via ABC system, periplasmatic, no gene assigned.
- L-alanyl-L-glutamine [extracellular] <-> L-alanyl-L-glutamine [periplasm]. L-alanyl-L-glutamine diffusion extracellular to periplasm, no gene assigned.
- L-alanyl-L-glutamine [periplasm] + ATP [cytoplasm] + H2O [cytoplasm] -> ADP [cytoplasm] + L-alanyl-L-glutamine [cytoplasm] + H+ [cytoplasm] + phosphate [cytoplasm]. L-alanyl-L-glutamine transport via ABC system, periplasmatic, no gene assigned.
- L-alanyl-L-glutamate [extracellular] <-> L-alanyl-L-glutamate [periplasm]. L-alanyl-L-glutamate diffusion extracellular to periplasm, no gene assigned.
- L-alanyl-L-glutamate [periplasm] + ATP [cytoplasm] + H2O [cytoplasm] -> ADP [cytoplasm] + L-alanyl-L-glutamate [cytoplasm] + H+ [cytoplasm] + phosphate [cytoplasm]. L-alanyl-L-glutamate transport via ABC system, periplasmatic, no gene assigned.
- L-alanylglycine [extracellular] <-> L-alanylglycine [periplasm]. L-alanylglycine diffusion extracellular to periplasm, no gene assigned.
- L-alanylglycine [periplasm] + ATP [cytoplasm] + H2O [cytoplasm] -> ADP [cytoplasm] + L-alanylglycine [cytoplasm] + H+ [cytoplasm] + phosphate [cytoplasm]. L-alanylglycine transport via ABC system, periplasmatic, no gene assigned.
- L-alanyl-L-histidine [extracellular] <-> L-alanyl-L-histidine [periplasm]. L-alanyl-L-histidine diffusion extracellular to periplasm, no gene assigned.
- L-alanyl-L-histidine [periplasm] + ATP [cytoplasm] + H2O [cytoplasm] -> ADP [cytoplasm] + L-alanyl-L-histidine [cytoplasm] + H+ [cytoplasm] + phosphate [cytoplasm]. L-alanyl-L-histidine transport via ABC system, periplasmatic, no gene assigned.
- L-alanyl-L-leucine [extracellular] <-> L-alanyl-L-leucine [periplasm]. L-alanyl-L-leucine diffusion extracellular to periplasm, no gene assigned.
- L-alanyl-L-leucine [periplasm] + ATP [cytoplasm] + H2O [cytoplasm] -> ADP [cytoplasm] + L-alanyl-L-leucine [cytoplasm] + H+ [cytoplasm] + phosphate [cytoplasm]. L-alanyl-L-leucine transport via ABC system, periplasmatic, no gene assigned.
- L-alanyl-L-threonine [extracellular] <-> L-alanyl-L-threonine [periplasm]. L-alanyl-L-threonine diffusion extracellular to periplasm, no gene assigned.
- L-alanyl-L-threonine [periplasm] + ATP [cytoplasm] + H2O [cytoplasm] -> ADP [cytoplasm] + L-alanyl-L-threonine [cytoplasm] + H+ [cytoplasm] + phosphate [cytoplasm]. L-alanyl-L-threonine transport via ABC system, periplasmatic, no gene assigned.
- L-alanine [extracellular] <-> L-alanine [periplasm]. L-alanine diffusion extracellular to periplasm, no gene assigned.
- L-alanine [periplasm] + H+ [periplasm] <-> L-alanine [cytoplasm] + H+ [cytoplasm]. L-Alanine Reversible Transport via Proton Symport, periplasmatic, no gene assigned.
- 7-Amino Nitrozepam [extracellular] <-> 7-Amino Nitrozepam [periplasm]. 7-Amino Nitrozepam diffusion extracellular to periplasm, no gene assigned.
- 7-Amino Nitrozepam [periplasm] <-> 7-Amino Nitrozepam [cytoplasm]. 7-Amino Nitrozepam transport, reversible, hypothetical reaction, periplasmatic, no gene assigned.
- L-arginine [extracellular] <-> L-arginine [periplasm]. L-arginine diffusion extracellular to periplasm, no gene assigned.
- L-arginine [periplasm] + H+ [periplasm] -> L-arginine [cytoplasm] + H+ [cytoplasm]. L arginine transport in via proton symport, periplasmatic, no gene assigned.
- L-asparagine [extracellular] <-> L-asparagine [periplasm]. L-asparagine diffusion extracellular to periplasm, no gene assigned.
- L-asparagine [periplasm] + H+ [periplasm] <-> L-asparagine [cytoplasm] + H+ [cytoplasm]. L-asparagine reversible transport via proton symport, periplasmatic, no gene assigned.
- L-aspartate [extracellular] <-> L-aspartate [periplasm]. L-aspartate diffusion extracellular to periplasm, no gene assigned.
- L-aspartate [periplasm] + H+ [periplasm] <-> L-aspartate [cytoplasm] + H+ [cytoplasm]. L-aspartate reversible transport via proton symport, periplasmatic, no gene assigned.
- Biotin [extracellular] <-> Biotin [periplasm]. Biotin diffusion extracellular to periplasm, no gene assigned.
- Butyrate [extracellular] <-> Butyrate [periplasm]. butyrate diffusion extracellular to periplasm, no gene assigned.
- Butyrate [periplasm] + H+ [periplasm] <-> Butyrate [cytoplasm] + H+ [cytoplasm]. Butyrate Transport via Proton Symport, Reversible, periplasmatic, no gene assigned.
- Benzamide [periplasm] + H+ [periplasm] <-> Benzamide [cytoplasm] + H+ [cytoplasm]. Benzamide transport via proton symport, periplasm, no gene assigned.
- benzoate [cytoplasm] -> benzoate [periplasm]. beta-glucuronidase reaction product export Benzoate, periplasmatic, no gene assigned.
- benzoate [extracellular] <-> benzoate [periplasm]. benzoate diffusion extracellular to periplasm, no gene assigned.
- chenodeoxycholate [extracellular] <-> chenodeoxycholate [periplasm]. chenodeoxycholate diffusion extracellular to periplasm, no gene assigned.
- calcium(2+) [extracellular] <-> calcium(2+) [periplasm]. calcium(2+) diffusion extracellular to periplasm (EC 3.6.3.8), no gene assigned.
- calcium(2+) [periplasm] + H+ [cytoplasm] -> calcium(2+) [cytoplasm] + H+ [periplasm]. Calcium transport via proton antiport, irreversible, periplasmatic, no gene assigned.
- ATP [cytoplasm] + Cadmium [cytoplasm] + H2O [cytoplasm] -> ADP [cytoplasm] + Cadmium [periplasm] + H+ [cytoplasm] + phosphate [cytoplasm]. cadmium transport out via ABC system, periplasmatic, no gene assigned.
- Cadmium [extracellular] <-> Cadmium [periplasm]. Cadmium diffusion extracellular to periplasm, no gene assigned.
- L-cysteinylglycine [extracellular] <-> L-cysteinylglycine [periplasm]. L-cysteinylglycine diffusion extracellular to periplasm, no gene assigned.
- ATP [cytoplasm] + L-cysteinylglycine [periplasm] + H2O [cytoplasm] -> ADP [cytoplasm] + L-cysteinylglycine [cytoplasm] + H+ [cytoplasm] + phosphate [cytoplasm]. L-cysteinylglycine transport via ABC system, periplasmatic, no gene assigned.
- Chloramphenicol [extracellular] <-> Chloramphenicol [periplasm]. Chloramphenicol diffusion extracellular to periplasm, no gene assigned.
- Chloramphenicol [periplasm] <-> Chloramphenicol [cytoplasm]. Chloramphenicol transport, reversible, hypothetical reaction, periplasmatic, no gene assigned.
- Cholate [extracellular] <-> Cholate [periplasm]. Cholate diffusion extracellular to periplasm, no gene assigned.
- Chloride [extracellular] <-> Chloride [periplasm]. Chloride diffusion extracellular to periplasm, no gene assigned.
- Chloride [periplasm] <-> Chloride [cytoplasm]. Major Facilitator(MFS) TCDB:2.A.1.14.6, periplasmatic, no gene assigned.
- CO2 [extracellular] <-> CO2 [periplasm]. carbon dioxide diffusion extracellular to periplasm, no gene assigned.
- CO2 [periplasm] <-> CO2 [cytoplasm]. CO2 Transporter via Diffusion, periplasmatic, no gene assigned.
- Co2+ [extracellular] <-> Co2+ [periplasm]. Co2+ diffusion extracellular to periplasm, no gene assigned.
- Co2+ [cytoplasm] <-> Co2+ [periplasm]. cobalt transport in/out via permease (no H+), periplasmatic, no gene assigned.
- Cu2+ [extracellular] <-> Cu2+ [periplasm]. Cu2+ diffusion extracellular to periplasm, no gene assigned.
- ATP [cytoplasm] + Cu2+ [periplasm] + H2O [cytoplasm] -> ADP [cytoplasm] + Cu2+ [cytoplasm] + H+ [cytoplasm] + phosphate [cytoplasm]. Copper transport via ABC system, periplasmatic, no gene assigned.
- ATP [cytoplasm] + Cu2+ [cytoplasm] + H2O [cytoplasm] -> ADP [cytoplasm] + Cu2+ [periplasm] + H+ [cytoplasm] + phosphate [cytoplasm]. Copper export via ATPase, periplasmatic, no gene assigned.
- L-cysteine [extracellular] <-> L-cysteine [periplasm]. L-cysteine diffusion extracellular to periplasm, no gene assigned.
- L-cysteine [periplasm] + H+ [periplasm] <-> L-cysteine [cytoplasm] + H+ [cytoplasm]. L-cysteine reversible transport via proton symport, periplasmatic, no gene assigned.
- Clonazepam [extracellular] <-> Clonazepam [periplasm]. Clonazepam diffusion extracellular to periplasm, no gene assigned.
- Clonazepam [periplasm] <-> Clonazepam [cytoplasm]. Clonazepam transport, reversible, hypothetical reaction, periplasmatic, no gene assigned.
- deoxycholic acid [extracellular] <-> deoxycholic acid [periplasm]. deoxycholic acid diffusion extracellular to periplasm, no gene assigned.
- glycochenodeoxycholate [extracellular] <-> glycochenodeoxycholate [periplasm]. glycochenodeoxycholate diffusion extracellular to periplasm, no gene assigned.
- Fe2+ [extracellular] <-> Fe2+ [periplasm]. Fe2+ diffusion extracellular to periplasm, no gene assigned.
- ATP [cytoplasm] + Fe2+ [periplasm] + H2O [cytoplasm] -> ADP [cytoplasm] + Fe2+ [cytoplasm] + H+ [cytoplasm] + phosphate [cytoplasm]. iron (II) transport via ABC system, periplasmatic, no gene assigned.
- Fe3+ [extracellular] <-> Fe3+ [periplasm]. Fe3+ diffusion extracellular to periplasm, no gene assigned.
- ATP [cytoplasm] + Fe3+ [periplasm] + H2O [cytoplasm] -> ADP [cytoplasm] + Fe3+ [cytoplasm] + H+ [cytoplasm] + phosphate [cytoplasm]. iron (III) transport via ABC system, periplasmatic (EC 3.6.3.30), no gene assigned.
- Folate [extracellular] <-> Folate [periplasm]. Folate diffusion extracellular to periplasm, no gene assigned.
- Folate [periplasm] + H+ [periplasm] <-> Folate [cytoplasm] + H+ [cytoplasm]. FOLt, periplasmatic, no gene assigned.
- Fumarate [extracellular] <-> Fumarate [periplasm]. Fumarate diffusion extracellular to periplasm, no gene assigned.
- Fumarate [periplasm] + H+ [periplasm] <-> Fumarate [cytoplasm] + H+ [cytoplasm]. fumarate reversible transport via symport, periplasmatic, no gene assigned.
- D-Galactose [extracellular] <-> D-Galactose [periplasm]. D-Galactose diffusion extracellular to periplasm, no gene assigned.
- D-Galactose [periplasm] + 2 H+ [periplasm] <-> D-Galactose [cytoplasm] + 2 H+ [cytoplasm]. D-Galactose Transport via Proton Symport, periplasmatic, no gene assigned.
- glycocholate [extracellular] <-> glycocholate [periplasm]. Glycocholate diffusion extracellular to periplasm, no gene assigned.
- D-gluconate [extracellular] <-> D-gluconate [periplasm]. D-gluconate diffusion extracellular to periplasm, no gene assigned.
- D-gluconate [periplasm] + H+ [periplasm] <-> D-gluconate [cytoplasm] + H+ [cytoplasm]. D-gluconate transport via proton symport, reversible, periplasmatic, no gene assigned.
- D-glucose [extracellular] <-> D-glucose [periplasm]. D-glucose diffusion extracellular to periplasm, no gene assigned.
- D-glucose [periplasm] + H+ [periplasm] -> D-glucose [cytoplasm] + H+ [cytoplasm]. D-glucose transport in via proton symport, periplasmatic, no gene assigned.
- L-glutamine [extracellular] <-> L-glutamine [periplasm]. L-glutamine diffusion extracellular to periplasm, no gene assigned.
- ATP [cytoplasm] + L-glutamine [periplasm] + H2O [cytoplasm] -> ADP [cytoplasm] + L-glutamine [cytoplasm] + H+ [cytoplasm] + phosphate [cytoplasm]. L-glutamine transport via ABC system, periplasmatic (EC 3.6.3.21), no gene assigned.
- L-glutamate [extracellular] <-> L-glutamate [periplasm]. L-glutamate diffusion extracellular to periplasm, no gene assigned.
- L-glutamate [periplasm] + Sodium [periplasm] <-> L-glutamate [cytoplasm] + Sodium [cytoplasm]. Na+/glutamate symport (reversible), periplasmatic, no gene assigned.
- Glycyl-L-asparagine [extracellular] <-> Glycyl-L-asparagine [periplasm]. Glycyl-L-asparagine diffusion extracellular to periplasm, no gene assigned.
- ATP [cytoplasm] + Glycyl-L-asparagine [periplasm] + H2O [cytoplasm] -> ADP [cytoplasm] + Glycyl-L-asparagine [cytoplasm] + H+ [cytoplasm] + phosphate [cytoplasm]. Glycyl-L-asparagine transport via ABC system, periplasmatic, no gene assigned.
- Glycyl-L-aspartate [extracellular] <-> Glycyl-L-aspartate [periplasm]. Glycyl-L-aspartate diffusion extracellular to periplasm, no gene assigned.
- ATP [cytoplasm] + Glycyl-L-aspartate [periplasm] + H2O [cytoplasm] -> ADP [cytoplasm] + Glycyl-L-aspartate [cytoplasm] + H+ [cytoplasm] + phosphate [cytoplasm]. Glycyl-L-aspartate transport via ABC system, periplasmatic, no gene assigned.
- glycine betaine [extracellular] <-> glycine betaine [periplasm]. glycine betaine diffusion extracellular to periplasm, no gene assigned.
- ATP [cytoplasm] + glycine betaine [periplasm] + H2O [cytoplasm] -> ADP [cytoplasm] + glycine betaine [cytoplasm] + H+ [cytoplasm] + phosphate [cytoplasm]. Glycine betaine transport via ABC system, periplasmatic, no gene assigned.
- Gly-Cys [extracellular] <-> Gly-Cys [periplasm]. Gly-Cys diffusion extracellular to periplasm, no gene assigned.
- ATP [cytoplasm] + Gly-Cys [periplasm] + H2O [cytoplasm] -> ADP [cytoplasm] + Gly-Cys [cytoplasm] + H+ [cytoplasm] + phosphate [cytoplasm]. Gly-Cys ABC transporter, periplasmatic, no gene assigned.
- Glycerol [extracellular] <-> Glycerol [periplasm]. Glycerol diffusion extracellular to periplasm, no gene assigned.
- Glycerol [cytoplasm] <-> Glycerol [periplasm]. Glycerol Transport via Channel, periplasmatic, no gene assigned.
- Glycyl-L-glutamine [extracellular] <-> Glycyl-L-glutamine [periplasm]. Glycyl-L-glutamine diffusion extracellular to periplasm, no gene assigned.
- ATP [cytoplasm] + Glycyl-L-glutamine [periplasm] + H2O [cytoplasm] -> ADP [cytoplasm] + Glycyl-L-glutamine [cytoplasm] + H+ [cytoplasm] + phosphate [cytoplasm]. Glycyl-L-glutamine transport via ABC system, periplasmatic, no gene assigned.
- Glycyl-L-glutamate [extracellular] <-> Glycyl-L-glutamate [periplasm]. Glycyl-L-glutamate diffusion extracellular to periplasm, no gene assigned.
- ATP [cytoplasm] + Glycyl-L-glutamate [periplasm] + H2O [cytoplasm] -> ADP [cytoplasm] + Glycyl-L-glutamate [cytoplasm] + H+ [cytoplasm] + phosphate [cytoplasm]. Glycyl-L-glutamate transport via ABC system, periplasmatic, no gene assigned.
- Glycylleucine [extracellular] <-> Glycylleucine [periplasm]. Glycylleucine diffusion extracellular to periplasm, no gene assigned.
- Glycylleucine [periplasm] + H+ [periplasm] -> Glycylleucine [cytoplasm] + H+ [cytoplasm]. Transport of Glycylleucine by the Apical Pept1 Amino Acid Transporters, periplasmatic, no gene assigned.
- Glycyl-L-methionine [extracellular] <-> Glycyl-L-methionine [periplasm]. Glycyl-L-methionine diffusion extracellular to periplasm, no gene assigned.
- ATP [cytoplasm] + Glycyl-L-methionine [periplasm] + H2O [cytoplasm] -> ADP [cytoplasm] + Glycyl-L-methionine [cytoplasm] + H+ [cytoplasm] + phosphate [cytoplasm]. Glycyl-L-methionine transport via ABC system, periplasmatic, no gene assigned.
- Glycylphenylalanine [extracellular] <-> Glycylphenylalanine [periplasm]. Glycylphenylalanine diffusion extracellular to periplasm, no gene assigned.
- ATP [cytoplasm] + Glycylphenylalanine [periplasm] + H2O [cytoplasm] -> ADP [cytoplasm] + Glycylphenylalanine [cytoplasm] + H+ [cytoplasm] + phosphate [cytoplasm]. Glycyl-L-phenylalanine transport via ABC system, periplasmatic, no gene assigned.
- Glycylproline [extracellular] <-> Glycylproline [periplasm]. Glycylproline diffusion extracellular to periplasm, no gene assigned.
- ATP [cytoplasm] + Glycylproline [periplasm] + H2O [cytoplasm] -> ADP [cytoplasm] + Glycylproline [cytoplasm] + H+ [cytoplasm] + phosphate [cytoplasm]. Glycyl-L-proline transport via ABC system, periplasmatic, no gene assigned.
- Glycyl-L-tyrosine [extracellular] <-> Glycyl-L-tyrosine [periplasm]. Glycyl-L-tyrosine diffusion extracellular to periplasm, no gene assigned.
- ATP [cytoplasm] + Glycyl-L-tyrosine [periplasm] + H2O [cytoplasm] -> ADP [cytoplasm] + Glycyl-L-tyrosine [cytoplasm] + H+ [cytoplasm] + phosphate [cytoplasm]. Glycyl-L-tyrosine transport via ABC system, periplasmatic, no gene assigned.
- Glycine [extracellular] <-> Glycine [periplasm]. Glycine diffusion extracellular to periplasm, no gene assigned.
- H2O [extracellular] <-> H2O [periplasm]. Water diffusion extracellular to periplasm, no gene assigned.
- H2O [periplasm] <-> H2O [cytoplasm]. H2O Transport via Diffusion, periplasmatic, no gene assigned.
- Hydrogen sulfide [extracellular] <-> Hydrogen sulfide [periplasm]. Hydrogen sulfide diffusion extracellular to periplasm, no gene assigned.
- Hydrogen sulfide [periplasm] <-> Hydrogen sulfide [cytoplasm]. h2s transport (diffusion), periplasmatic, no gene assigned.
- ATP [cytoplasm] + H2O [cytoplasm] + Hg2+ [cytoplasm] -> ADP [cytoplasm] + H+ [cytoplasm] + Hg2+ [periplasm] + phosphate [cytoplasm]. Mercury (Hg+2) ABC transporter, periplasmatic, no gene assigned.
- Hg2+ [extracellular] <-> Hg2+ [periplasm]. Hg2+ diffusion extracellular to periplasm, no gene assigned.
- L-histidine [extracellular] <-> L-histidine [periplasm]. L-histidine diffusion extracellular to periplasm, no gene assigned.
- H+ [periplasm] + L-histidine [periplasm] <-> H+ [cytoplasm] + L-histidine [cytoplasm]. L-histidine reversible transport via proton symport, periplasmatic, no gene assigned.
- Hypoxanthine [extracellular] <-> Hypoxanthine [periplasm]. Hypoxanthine diffusion extracellular to periplasm, no gene assigned.
- Hypoxanthine [periplasm] <-> Hypoxanthine [cytoplasm]. Hypoxanthine Transport, periplasmatic, no gene assigned.
- H+ [extracellular] <-> H+ [periplasm]. proton diffusion extracellular to periplasm, no gene assigned.
- L-isoleucine [extracellular] <-> L-isoleucine [periplasm]. L-isoleucine diffusion extracellular to periplasm, no gene assigned.
- H+ [periplasm] + L-isoleucine [periplasm] <-> H+ [cytoplasm] + L-isoleucine [cytoplasm]. L-isoleucine reversible transport via proton symport, periplasmatic, no gene assigned.
- potassium [extracellular] <-> potassium [periplasm]. potassium diffusion extracellular to periplasm, no gene assigned.
- potassium [periplasm] <-> potassium [cytoplasm]. potassium transport via uniport reversible (facilitated diffusion), periplasmatic, no gene assigned.
- H+ [periplasm] + potassium [periplasm] + Zinc [cytoplasm] <-> H+ [cytoplasm] + potassium [cytoplasm] + Zinc [periplasm]. ZN2t4, periplasmatic, no gene assigned.
- Zinc [extracellular] <-> Zinc [periplasm]. Zinc diffusion extracellular to periplasm, no gene assigned.
- L-lactate [extracellular] <-> L-lactate [periplasm]. L-lactate diffusion extracellular to periplasm, no gene assigned.
- H+ [periplasm] + L-lactate [periplasm] <-> H+ [cytoplasm] + L-lactate [cytoplasm]. L-Lactate Reversible Transport via Proton Symport, periplasmatic, no gene assigned.
- L-leucine [extracellular] <-> L-leucine [periplasm]. L-leucine diffusion extracellular to periplasm, no gene assigned.
- H+ [periplasm] + L-leucine [periplasm] <-> H+ [cytoplasm] + L-leucine [cytoplasm]. L-leucine reversible transport via proton symport, periplasmatic, no gene assigned.
- L-lysine [extracellular] <-> L-lysine [periplasm]. L-lysine diffusion extracellular to periplasm, no gene assigned.
- H+ [periplasm] + L-lysine [cytoplasm] <-> H+ [cytoplasm] + L-lysine [periplasm]. L-lysine transport out via proton antiport reversible, periplasmatic, no gene assigned.
- Glycodeoxycholic Acid [extracellular] <-> Glycodeoxycholic Acid [periplasm]. Glycodeoxycholic Acid diffusion extracellular to periplasm, no gene assigned.
- L-malate [extracellular] <-> L-malate [periplasm]. (S)-malate(2-) diffusion extracellular to periplasm, no gene assigned.
- L-malate [periplasm] + Sodium [periplasm] <-> L-malate [cytoplasm] + Sodium [cytoplasm]. na1[c]/malate symporter, periplasmatic, no gene assigned.
- H+ [periplasm] + L-malate [periplasm] <-> H+ [cytoplasm] + L-malate [cytoplasm]. L-malate reversible transport via proton symport, periplasmatic, no gene assigned.
- L-methionyl-L-alanine [extracellular] <-> L-methionyl-L-alanine [periplasm]. L-methionyl-L-alanine diffusion extracellular to periplasm, no gene assigned.
- ATP [cytoplasm] + H2O [cytoplasm] + L-methionyl-L-alanine [periplasm] -> ADP [cytoplasm] + H+ [cytoplasm] + L-methionyl-L-alanine [cytoplasm] + phosphate [cytoplasm]. L-methionyl-L-alanine transport via ABC system, periplasmatic, no gene assigned.
- L-methionine-R-sulfoxide [extracellular] <-> L-methionine-R-sulfoxide [periplasm]. L-methionine-R-sulfoxide diffusion extracellular to periplasm, no gene assigned.
- ATP [cytoplasm] + H2O [cytoplasm] + L-methionine-R-sulfoxide [periplasm] -> ADP [cytoplasm] + H+ [cytoplasm] + L-methionine-R-sulfoxide [cytoplasm] + phosphate [cytoplasm]. L-methionine R-oxide transport via ABC system, periplasmatic, no gene assigned.
- L-Methionine Sulfoxide [extracellular] <-> L-Methionine Sulfoxide [periplasm]. L-Methionine Sulfoxide diffusion extracellular to periplasm, no gene assigned.
- ATP [cytoplasm] + H2O [cytoplasm] + L-Methionine Sulfoxide [periplasm] -> ADP [cytoplasm] + H+ [cytoplasm] + L-Methionine Sulfoxide [cytoplasm] + phosphate [cytoplasm]. L-methionine S-oxide transport via ABC system, periplasmatic, no gene assigned.
- D-Methionine [extracellular] <-> D-Methionine [periplasm]. D-Methionine diffusion extracellular to periplasm, no gene assigned.
- ATP [cytoplasm] + H2O [cytoplasm] + D-Methionine [periplasm] -> ADP [cytoplasm] + H+ [cytoplasm] + D-Methionine [cytoplasm] + phosphate [cytoplasm]. D-methionine transport via ABC system, periplasmatic, no gene assigned.
- L-methionine [extracellular] <-> L-methionine [periplasm]. L-methionine diffusion extracellular to periplasm, no gene assigned.
- ATP [cytoplasm] + H2O [cytoplasm] + L-methionine [periplasm] -> ADP [cytoplasm] + H+ [cytoplasm] + L-methionine [cytoplasm] + phosphate [cytoplasm]. L-methionine transport via ABC system, periplasmatic, no gene assigned.
- magnesium [extracellular] <-> magnesium [periplasm]. magnesium diffusion extracellular to periplasm, no gene assigned.
- ATP [cytoplasm] + H2O [cytoplasm] + magnesium [periplasm] -> ADP [cytoplasm] + H+ [cytoplasm] + magnesium [cytoplasm] + phosphate [cytoplasm]. magnesium transport via ABC system, periplasmatic, no gene assigned.
- magnesium [cytoplasm] <-> magnesium [periplasm]. magnesium transport in/out via permease (no H+), periplasmatic, no gene assigned.
- Menaquinone 8 [cytoplasm] <-> Menaquinone 8 [periplasm]. Menaquinone Secretion/ Uptake (Menaquinone 8), periplasmatic, no gene assigned.
- Menaquinone 8 [extracellular] <-> Menaquinone 8 [periplasm]. Menaquinone 8 diffusion extracellular to periplasm, no gene assigned.
- Mn2+ [extracellular] <-> Mn2+ [periplasm]. Mn2+ diffusion extracellular to periplasm, no gene assigned.
- H+ [periplasm] + Mn2+ [periplasm] -> H+ [cytoplasm] + Mn2+ [cytoplasm]. manganese transport in via proton symport, periplasmatic, no gene assigned.
- Sodium [extracellular] <-> Sodium [periplasm]. Sodium diffusion extracellular to periplasm, no gene assigned.
- Nitrite [cytoplasm] -> Nitrite [periplasm]. nark, periplasmatic, no gene assigned.
- Nitrite [extracellular] <-> Nitrite [periplasm]. Nitrite diffusion extracellular to periplasm, no gene assigned.
- H+ [periplasm] + Sodium [cytoplasm] -> H+ [cytoplasm] + Sodium [periplasm]. sodium transport out via proton antiport, periplasmatic, no gene assigned.
- H+ [cytoplasm] + Nicotinamide [cytoplasm] <-> H+ [periplasm] + Nicotinamide [periplasm]. Nicotinamide transport by proton symport reversible, periplasmatic, no gene assigned.
- Nicotinamide [extracellular] <-> Nicotinamide [periplasm]. Nicotinamide diffusion extracellular to periplasm, no gene assigned.
- Nitrosochloramphenicol [extracellular] <-> Nitrosochloramphenicol [periplasm]. Nitrosochloramphenicol diffusion extracellular to periplasm, no gene assigned.
- Nitrosochloramphenicol [periplasm] <-> Nitrosochloramphenicol [cytoplasm]. Nitrosochloramphenicol transport, reversible, hypothetical reaction, periplasmatic, no gene assigned.
- Ammonium [periplasm] <-> Ammonium [cytoplasm]. Transport of Ammonium ion, periplasmatic, no gene assigned.
- Ammonium [extracellular] <-> Ammonium [periplasm]. Ammonium diffusion extracellular to periplasm, no gene assigned.
- nickel [extracellular] <-> nickel [periplasm]. nickel diffusion extracellular to periplasm, no gene assigned.
- ATP [cytoplasm] + H2O [cytoplasm] + nickel [periplasm] -> ADP [cytoplasm] + H+ [cytoplasm] + nickel [cytoplasm] + phosphate [cytoplasm]. nickel transport via ABC system, periplasmatic, no gene assigned.
- Nitrazepam, Benzalin, Neozepam [extracellular] <-> Nitrazepam, Benzalin, Neozepam [periplasm]. Nitrazepam, Benzalin, Neozepam diffusion extracellular to periplasm, no gene assigned.
- Nitrazepam, Benzalin, Neozepam [periplasm] <-> Nitrazepam, Benzalin, Neozepam [cytoplasm]. Nitrazepam transport, reversible, hypothetical reaction, periplasmatic, no gene assigned.
- O2 [periplasm] -> O2 [cytoplasm]. O2 transport in via diffusion, periplasmatic, no gene assigned.
- O2 [extracellular] <-> O2 [periplasm]. O2 diffusion extracellular to periplasm, no gene assigned.
- Lead [extracellular] <-> Lead [periplasm]. Lead diffusion extracellular to periplasm, no gene assigned.
- ATP [cytoplasm] + H2O [cytoplasm] + Lead [cytoplasm] -> ADP [cytoplasm] + H+ [cytoplasm] + Lead [periplasm] + phosphate [cytoplasm]. Lead (Pb+2) ABC transporter, periplasmatic, no gene assigned.
- Protoheme [extracellular] <-> Protoheme [periplasm]. Protoheme diffusion extracellular to periplasm, no gene assigned.
- ATP [cytoplasm] + H2O [cytoplasm] + Protoheme [periplasm] -> ADP [cytoplasm] + H+ [cytoplasm] + Protoheme [cytoplasm] + phosphate [cytoplasm]. Heme transport via ABC system, periplasmatic, no gene assigned.
- L-phenylalanine [extracellular] <-> L-phenylalanine [periplasm]. L-phenylalanine diffusion extracellular to periplasm, no gene assigned.
- H+ [periplasm] + L-phenylalanine [periplasm] <-> H+ [cytoplasm] + L-phenylalanine [cytoplasm]. L-phenylalanine reversible transport via proton symport, periplasmatic, no gene assigned.
- Pimelate [extracellular] <-> Pimelate [periplasm]. Pimelate diffusion extracellular to periplasm, no gene assigned.
- Pimelate [periplasm] <-> Pimelate [cytoplasm]. pimelate transport via diffusion, reversible, periplasmatic, no gene assigned.
- H+ [periplasm] + phosphate [periplasm] <-> H+ [cytoplasm] + phosphate [cytoplasm]. Transport of Orthophosphate, periplasmatic, no gene assigned.
- phosphate [extracellular] <-> phosphate [periplasm]. hydrogenphosphate diffusion extracellular to periplasm, no gene assigned.
- (R)-Pantothenate [extracellular] <-> (R)-Pantothenate [periplasm]. (R)-Pantothenate diffusion extracellular to periplasm, no gene assigned.
- Sodium [periplasm] + (R)-Pantothenate [periplasm] -> Sodium [cytoplasm] + (R)-Pantothenate [cytoplasm]. Pantothenate sodium symporter, periplasmatic, no gene assigned.
- H+ [cytoplasm] + Diphosphate [cytoplasm] -> H+ [periplasm] + Diphosphate [periplasm]. Diphosphate export via proton symport, periplasmatic, no gene assigned.
- Diphosphate [extracellular] <-> Diphosphate [periplasm]. Diphosphate diffusion extracellular to periplasm, no gene assigned.
- L-proline [extracellular] <-> L-proline [periplasm]. L-proline diffusion extracellular to periplasm, no gene assigned.
- L-proline [periplasm] <-> L-proline [cytoplasm]. Transport of Proline via Pat4, periplasmatic, no gene assigned.
- ATP [cytoplasm] + H2O [cytoplasm] + L-proline [periplasm] -> ADP [cytoplasm] + H+ [cytoplasm] + phosphate [cytoplasm] + L-proline [cytoplasm]. L-proline transport via ABC system, periplasmatic, no gene assigned.
- H+ [periplasm] + L-proline [periplasm] -> H+ [cytoplasm] + L-proline [cytoplasm]. L proline transport in via proton symport, periplasmatic, no gene assigned.
- Sodium [periplasm] + L-proline [periplasm] -> Sodium [cytoplasm] + L-proline [cytoplasm]. Na+/Proline-L Symporter, periplasmatic, no gene assigned.
- Putrescine [extracellular] <-> Putrescine [periplasm]. Putrescine diffusion extracellular to periplasm, no gene assigned.
- H+ [periplasm] + Putrescine [periplasm] -> H+ [cytoplasm] + Putrescine [cytoplasm]. putrescine transport in via proton symport, periplasmatic, no gene assigned.
- Pyridoxine [extracellular] <-> Pyridoxine [periplasm]. Pyridoxine diffusion extracellular to periplasm, no gene assigned.
- ATP [cytoplasm] + H2O [cytoplasm] + Pyridoxine [periplasm] -> ADP [cytoplasm] + H+ [cytoplasm] + phosphate [cytoplasm] + Pyridoxine [cytoplasm]. Pyridoxine transport via ECF transporter, periplasmatic, no gene assigned.
- Pyruvate [extracellular] <-> Pyruvate [periplasm]. pyruvate diffusion extracellular to periplasm, no gene assigned.
- H+ [periplasm] + Pyruvate [periplasm] <-> H+ [cytoplasm] + Pyruvate [cytoplasm]. Transport of Pyruvate Reversible via Proton Symport, periplasmatic, no gene assigned.
- Riboflavin [extracellular] <-> Riboflavin [periplasm]. Riboflavin diffusion extracellular to periplasm, no gene assigned.
- H+ [periplasm] + Riboflavin [periplasm] <-> H+ [cytoplasm] + Riboflavin [cytoplasm]. riboflavin transport in via proton symport reversible, periplasmatic, no gene assigned.
- L-serine [extracellular] <-> L-serine [periplasm]. L-serine diffusion extracellular to periplasm, no gene assigned.
- H+ [periplasm] + L-serine [periplasm] -> H+ [cytoplasm] + L-serine [cytoplasm]. Major Facilitator (Mfs) Tcdb:2.A.18.8.1, periplasmatic, no gene assigned.
- L-serine [periplasm] <-> L-serine [cytoplasm]. Major Facilitator (Mfs) Tcdb:2.A.1.44.1, periplasmatic, no gene assigned.
- sulfate [extracellular] <-> sulfate [periplasm]. sulfate diffusion extracellular to periplasm, no gene assigned.
- H+ [periplasm] + sulfate [periplasm] <-> H+ [cytoplasm] + sulfate [cytoplasm]. sulfate transport in via proton symport, periplasmatic, no gene assigned.
- Spermidine [extracellular] <-> Spermidine [periplasm]. Spermidine diffusion extracellular to periplasm, no gene assigned.
- ATP [cytoplasm] + H2O [cytoplasm] + Spermidine [periplasm] -> ADP [cytoplasm] + H+ [cytoplasm] + phosphate [cytoplasm] + Spermidine [cytoplasm]. spermidine transport via ABC system, periplasmatic (EC 3.6.3.31), no gene assigned.
- Succinate [extracellular] <-> Succinate [periplasm]. Succinate diffusion extracellular to periplasm, no gene assigned.
- H+ [periplasm] + Succinate [periplasm] <-> H+ [cytoplasm] + Succinate [cytoplasm]. succinate transport via proton symport, periplasmatic, no gene assigned.
- Taurine [extracellular] <-> Taurine [periplasm]. Taurine diffusion extracellular to periplasm, no gene assigned.
- taurocholate [extracellular] <-> taurocholate [periplasm]. Taurocholate diffusion extracellular to periplasm, no gene assigned.
- taurochenodeoxycholate [extracellular] <-> taurochenodeoxycholate [periplasm]. taurochenodeoxycholate diffusion extracellular to periplasm, no gene assigned.
- Taurodeoxycholic acid [extracellular] <-> Taurodeoxycholic acid [periplasm]. Taurodeoxycholic acid diffusion extracellular to periplasm, no gene assigned.
- Thiamin [extracellular] <-> Thiamin [periplasm]. Thiamin diffusion extracellular to periplasm, no gene assigned.
- H+ [cytoplasm] + Thiamin [periplasm] <-> H+ [periplasm] + Thiamin [cytoplasm]. Thiamine Transport in via Proton Antiport, periplasmatic, no gene assigned.
- Thymidine [extracellular] <-> Thymidine [periplasm]. Thymidine diffusion extracellular to periplasm, no gene assigned.
- H+ [periplasm] + Thymidine [periplasm] <-> H+ [cytoplasm] + Thymidine [cytoplasm]. Thymidine Transport in via Proton Symport Reversible, periplasmatic, no gene assigned.
- Urea [extracellular] <-> Urea [periplasm]. Urea diffusion extracellular to periplasm, no gene assigned.
- Urea [periplasm] <-> Urea [cytoplasm]. Urea Transport via Facilitate Diffusion, periplasmatic, no gene assigned.
- L-valine [extracellular] <-> L-valine [periplasm]. L-valine diffusion extracellular to periplasm, no gene assigned.
- H+ [periplasm] + L-valine [periplasm] <-> H+ [cytoplasm] + L-valine [cytoplasm]. L-valine reversible transport via proton symport, periplasmatic, no gene assigned.